A KEGG organism pathway
Organism: Synechocystis sp. PCC 6803 GT-I (Prokaryotes > Bacteria > Cyanobacteriota > Synechocystis)
Genes are placed on KEGG's reference pathway by orthology. The organism may not use every step.

Reactions
* UDP-N-acetyl-alpha-D-glucosamine => UDP-3-O-(3-hydroxytetradecanoyl)-N-acetylglucosamine. (3R)-3-Hydroxytetradecanoyl-[acyl-carrier protein] + UDP-N-acetyl-alpha-D-glucosamine <=> Acyl-carrier protein + UDP-3-O-(3-hydroxytetradecanoyl)-N-acetylglucosamine (R04567, EC 2.3.1.129). Catalysed by UDP-N-acetylglucosamine acyltransferase: lpxA (SYNGTI_2427).
* UDP-3-O-(3-hydroxytetradecanoyl)-N-acetylglucosamine => UDP-3-O-(3-hydroxytetradecanoyl)-D-glucosamine. UDP-3-O-(3-hydroxytetradecanoyl)-N-acetylglucosamine + H2O <=> UDP-3-O-(3-hydroxytetradecanoyl)-D-glucosamine + Acetate (R04587, EC 3.5.1.108). Catalysed by UDP-3-O-[3-hydroxymyristoyl] N-acetylglucosamine deacetylase: lpxC (SYNGTI_0431).
* UDP-3-O-(3-hydroxytetradecanoyl)-D-glucosamine => UDP-2,3-bis(3-hydroxytetradecanoyl)glucosamine. UDP-3-O-(3-hydroxytetradecanoyl)-D-glucosamine + (3R)-3-Hydroxytetradecanoyl-[acyl-carrier protein] <=> UDP-2,3-bis(3-hydroxytetradecanoyl)glucosamine + Acyl-carrier protein (R04550, EC 2.3.1.191). Catalysed by UDP-3-O-[3-hydroxymyristoyl] glucosamine N-acyltransferase: lpxD (SYNGTI_2155).
* UDP-2,3-bis(3-hydroxytetradecanoyl)glucosamine + Lipid X => Lipid A disaccharide. UDP-2,3-bis(3-hydroxytetradecanoyl)glucosamine + Lipid X <=> UDP + Lipid A disaccharide (R04606, EC 2.4.1.182). Catalysed by lipid-A-disaccharide synthase: lpxB (SYNGTI_2230).
* Sedoheptulose 7-phosphate <=> D-glycero-beta-D-manno-Heptose 7-phosphate (R05645, EC 5.3.1.28). Catalysed by D-sedoheptulose 7-phosphate isomerase: gmhA (SYNGTI_2586).
* D-glycero-beta-D-manno-Heptose 1,7-bisphosphate => D-glycero-beta-D-manno-Heptose 1-phosphate. D-glycero-beta-D-manno-Heptose 1,7-bisphosphate + H2O <=> D-glycero-beta-D-manno-Heptose 1-phosphate + Orthophosphate (R05647, EC 3.1.3.82). Catalysed by D-glycero-D-manno-heptose 1,7-bisphosphate phosphatase: hisB (SYNGTI_2585).
* Sedoheptulose 7-phosphate <=> D-glycero-alpha-D-manno-Heptose 7-phosphate (R09769, EC 5.3.1.28). Catalysed by D-sedoheptulose 7-phosphate isomerase: gmhA.
* D-glycero-alpha-D-manno-Heptose 7-phosphate => D-glycero-alpha-D-manno-Heptose 1,7-bisphosphate. D-glycero-alpha-D-manno-Heptose 7-phosphate + ATP <=> D-glycero-alpha-D-manno-Heptose 1,7-bisphosphate + ADP (R09770, EC 2.7.1.168). Catalysed by D-glycero-alpha-D-manno-heptose-7-phosphate kinase: lmbP (SYNGTI_1229).
* D-glycero-alpha-D-manno-Heptose 1,7-bisphosphate => D-glycero-alpha-D-manno-Heptose 1-phosphate. D-glycero-alpha-D-manno-Heptose 1,7-bisphosphate + H2O <=> D-glycero-alpha-D-manno-Heptose 1-phosphate + Orthophosphate (R09771, EC 3.1.3.83). Catalysed by D-glycero-D-manno-heptose 1,7-bisphosphate phosphatase: hisB.
* D-glycero-alpha-D-manno-Heptose 1-phosphate + GTP <=> GDP-D-glycero-alpha-D-manno-heptose + Diphosphate (R09772, EC 2.7.7.71). Catalysed by D-glycero-alpha-D-manno-heptose 1-phosphate guanylyltransferase: slr0007 (SYNGTI_2222).

The pathway described above: Lipopolysaccharide biosynthesis - Synechocystis sp. PCC 6803 GT-I
KEGG pathway syt00540
Class: Metabolism > Glycan biosynthesis and metabolism
